AGORA2 Salmonella enterica subsp enterica serovar Agona str 13 E 05: Methane metabolism
Organism: Salmonella enterica subsp enterica serovar Agona str 13 E 05
5 reactions and 6 genes.

- D-arabino-6-Phospho-hex-3-ulose <-> D-Fructose 6-phosphate in the cytosol. 6-phospho-3-hexuloisomerase (EC 5.3.1.27), encoded by SA13_RS19470 or (WP_001149561.1 or SA13_RS14175). MetaNetX MNXR85335.
- alpha,beta-Dihydroxyethyl-ThDP + formaldehyde <-> glycerone + proton + Thiamine diphosphate in the cytosol. alpha,beta-Dihydroxyethyl-TPP:formaldehyde glycolaldehydetransferase, encoded by WP_000006778.1.
- formaldehyde + D-xylulose 5-phosphate(2-) <-> glycerone + Glyceraldehyde 3-phosphate in the cytosol. D-Xylulose-5-phosphate:formaldehyde glycolaldehydetransferase, encoded by WP_000006778.1.
- hydroxymethylglutathione + Nicotinamide adenine dinucleotide <-> S-formylglutathionate(1-) + proton + Nicotinamide adenine dinucleotide - reduced in the cytosol. formaldehyde dehydrogenase (EC 1.1.1, 1.1.1.284), encoded by SA13_RS20760. MetaNetX MNXR2062.
- S-(hydroxymethyl)glutathione(1-) + Nicotinamide adenine dinucleotide phosphate <-> S-formylglutathionate(1-) + proton + Nicotinamide adenine dinucleotide phosphate - reduced in the cytosol. S-(hydroxymethyl)glutathione:NADP+ oxidoreductase (EC 1.1.1.284), encoded by WP_000646110.1 or SA13_RS20760. MetaNetX MNXR8605.

Genes: SA13_RS19470, WP_001149561.1, SA13_RS14175, WP_000006778.1, SA13_RS20760, WP_000646110.1